One subsystem of 2702.154 (emmamglass/bacterialvaginosis_interactions), a genome-scale metabolic model of Gardnerella vaginalis: 14 reactions and 12 genes.
The model file names no subsystems; reactions are grouped by the subsystem or pathway that their identifiers have in BiGG, VMH, KEGG or MetaCyc, so a group may be only a fragment of its pathway.
The model names genes by KEGG entries, such as bbay:A4V04_08065. These are probably homologs, not this organism's own genes.

reaction | equation | compartment | EC | gene rule | PMID
L-Arogenate hydro-lyase (decarboxylating) | Pretyrosine + H+ -> L-Phenylalanine + H2O + CO2 | cytosol | 4.2.1.51, 4.2.1.91 | bbay:A4V04_08065 or vbr:A6E01_16510 or gvh:HMPREF9231_0415 | -
ANPRT | Anthranilate + PRPP -> N-5-phosphoribosyl-anthranilate + PPi + H+ | cytosol | 2.4.2.18 | daa:AKL17_1428 | -
N-(5-Phospho-beta-D-ribosyl)anthranilate ketol-isomerase | N-5-phosphoribosyl-anthranilate <-> 1-(2-carboxyphenylamino)-1-deoxyribulose 5-phosphate | cytosol | 5.3.1.24 | - | -
1-(2-Carboxyphenylamino)-1-Deoxy-D-Ribulose-5-Phosphate Carboxy-Lyase(Cyclizing) | 1-(2-carboxyphenylamino)-1-deoxyribulose 5-phosphate + H+ -> Indoleglycerol phosphate + H2O + CO2 | cytosol | 4.1.1.48 | - | -
Shikimate 5-Dehydrogenase | Shikimate + NADP <-> NADPH + H+ + 3-Dehydroshikimate | cytosol | 1.1.1.25, 1.1.1.282 | gvg:HMPREF0421_20764 | -
3-DEHYDROQUINATE-DEHYDRATASE-RXN | 5-Dehydroquinate <-> 3-Dehydroshikimate + H2O | cytosol | 4.2.1.10 | gvg:HMPREF0421_21085 | -
Dahpsyn-Rxn.N | H2O + Phosphoenolpyruvate + D-Erythrose4-phosphate -> DAHP + Phosphate | cytosol | 2.5.1.54, 4.1.2.15 | gvg:HMPREF0421_20347 | -
3-Dehydroquinate-Synthase-Rxn.D | DAHP -> Phosphate + 5-Dehydroquinate | cytosol | 4.2.3.4 | gvg:HMPREF0421_21086 | -
ATP:shikimate 3-phosphotransferase | ATP + Shikimate <-> 3-phosphoshikimate + ADP + H+ | cytosol | 2.7.1.71 | gvg:HMPREF0421_21086 | -
3-Phosphoshikimate 1-Carboxyvinyltransferase | Phosphoenolpyruvate + 3-phosphoshikimate -> Phosphate + 5-O--1-Carboxyvinyl-3-phosphoshikimate | cytosol | 2.5.1.19 | gvg:HMPREF0421_20573 | -
Chorismate Synthase | 5-O--1-Carboxyvinyl-3-phosphoshikimate -> Phosphate + Chorismate | cytosol | 4.2.3.5 | gvg:HMPREF0421_21087 | -
Chorismate Mutase | Chorismate -> Prephenate | cytosol | 5.4.99.5 | gvh:HMPREF9231_1339 or gvh:HMPREF9231_0415 | -
Prephenate Dehydratase | Prephenate + H+ -> H2O + CO2 + Phenylpyruvate | cytosol | 4.2.1.51, 4.2.1.91 | bbay:A4V04_08065 or vbr:A6E01_16510 or gvh:HMPREF9231_0415 | -
Prephenate Dehydrogenase | NAD + Prephenate -> NADH + CO2 + p-hydroxyphenylpyruvate | cytosol | 1.3.1.12 | gvh:HMPREF9231_0416 | -

Genes: bbay:A4V04_08065, vbr:A6E01_16510, gvh:HMPREF9231_0415, daa:AKL17_1428, gvg:HMPREF0421_21085, gvg:HMPREF0421_21087, gvg:HMPREF0421_20764, gvg:HMPREF0421_20347, gvg:HMPREF0421_21086, gvh:HMPREF9231_1339, gvg:HMPREF0421_20573, gvh:HMPREF9231_0416

Subsystem: Phenylalanine, tyrosine and tryptophan biosynthesis